One subsystem of EMBL GEMs Clostridium butyricum KNU L09, a genome-scale metabolic model of Clostridium butyricum KNU L09: 4 reactions and 1 gene.
The model file names no subsystems; reactions are grouped by the subsystem or pathway that their identifiers have in BiGG, VMH, KEGG or MetaCyc, so a group may be only a fragment of its pathway.

1. Acetyl CoA C acyltransferase  decanoyl CoA, EC 2.3.1.16
   Acetyl-CoA + Decanoyl CoA <-> 3-Oxododecanoyl-CoA + CoA  (cytosol)

2. Acetyl CoA C acyltransferase  dodecanoyl CoA
   Acetyl-CoA + Dodecanoyl CoA n C120CoA <-> 3-Oxotetradecanoyl-CoA + CoA  (cytosol)

3. Acyl CoA dehydrogenase  decanoyl CoA, EC 1.1.1, 1.3.99.3
   NAD+ + Decanoyl CoA <-> Trans-Dec-2-enoyl-CoA + H+ + NADH  (cytosol)
   Genes: FF104_RS16405

4. Acyl CoA dehydrogenase  dodecanoyl CoA
   NAD+ + Dodecanoyl CoA n C120CoA <-> H+ + NADH + Trans Dodec 2 enoyl CoA  (cytosol)
   Genes: FF104_RS16405

Subsystem: Lipids